One subsystem of Path2Models BMID000000141772, a genome-scale metabolic model of Escherichia coli O45:K1 (strain S88 / ExPEC): 21 reactions and 32 genes.
The model assigns no subsystems; reactions are grouped by the KEGG pathway of their KEGG reaction, so a group may be only a fragment of its pathway. Arrows are two-way because the pipeline did not curate directions.

- UDP + D-glucosyllipopolysaccharide <-> 1-acyl-sn-glycero-3-phosphoserine + UDP-D-glucose(2-) in the intracellular. UDPglucose:lipopolysaccharide glucosyltransferase (EC 2.4.1.-, 2.4.1.58), encoded by ECS88_4042. KEGG R01994.
- sedoheptulose 7-phosphate(2-) <-> D-glycero-beta-D-manno-heptose 7-phosphate in the intracellular. D-glycero-beta-D-manno-heptose-7-phosphate aldose-ketose-isomerase (EC 5.3.1.28), encoded by ECS88_0259. KEGG R05645.
- H(+) + D-glycero-beta-D-manno-heptose 1,7-bisphosphate + ADP <-> D-glycero-beta-D-manno-heptose 7-phosphate + ATP in the intracellular. ATP:D-glycero-beta-D-manno-heptose 7-phosphate 1-phosphotransferase (EC 2.7.1.167), encoded by ECS88_3449. KEGG R05646.
- D-glycero-beta-D-manno-heptose 1,7-bisphosphate + H2O <-> D-glycero-beta-D-manno-heptose 1-phosphate + phosphate in the intracellular. D-glycero-beta-D-manno-heptose 1,7-bisphosphate 7-phosphohydrolase (EC 3.1.3.82), encoded by ECS88_0212 or MetaCyc_GJWP_212_MONOMER. KEGG R05647.
- H(+) + D-glycero-beta-D-manno-heptose 1-phosphate + ATP <-> diphosphate(3-) + ADP-D-glycero-D-manno-heptose(2-) in the intracellular. ATP:D-glycero-beta-D-manno-heptose 1-phosphate adenylyltransferase (EC 2.7.7.70), encoded by ECS88_3449 or MetaCyc_GJWP_3435_MONOMER. KEGG R05644.
- ADP-D-glycero-D-manno-heptose(2-) <-> ADP-L-glycero-beta-D-manno-heptose in the intracellular. ADP-D-glycero-D-manno-heptose 6-epimerase (EC 5.1.3.20), encoded by ECS88_4035 or MetaCyc_GJWP_4021_MONOMER. KEGG R05176.
- H(+) + diphosphate(3-) + CMP-3-deoxy-D-manno-octulosonate <-> CTP(3-) + 3-deoxy-D-manno-octulosonate in the intracellular. CTP:3-deoxy-D-manno-octulosonate cytidylyltransferase (EC 2.7.7.38), encoded by ECS88_0946 or ECS88_3324 or MetaCyc_GJWP_947_MONOMER or MetaCyc_GJWP_3311_MONOMER. KEGG R03351.
- phosphate + 3-deoxy-D-manno-octulosonate <-> 8-phosphonato-3-deoxy-D-manno-oct-2-ulosonate(3-) + H2O in the intracellular. 3-Deoxy-D-manno-octulosonate-8-phosphate 8-phosphohydrolase (EC 3.1.3.45), encoded by ECS88_3581 or MetaCyc_GJWP_3571_MONOMER. KEGG R03350.
- D-arabinose 5-phosphate + H2O + phosphoenolpyruvate <-> 8-phosphonato-3-deoxy-D-manno-oct-2-ulosonate(3-) + phosphate in the intracellular. phosphoenolpyruvate:D-arabinose-5-phosphate C-(1-carboxyvinyl)transferase (phosphate-hydrolysing, 2-carboxy-2-oxoethyl-forming) (EC 2.5.1.55, 4.1.2.16), encoded by ECS88_1283 or MetaCyc_GJWP_1284_MONOMER or MetaCyc_GJWP_1904_MONOMER. KEGG R03254.
- holo-[acyl-carrier protein] + Kdo2-lipid A(6-) <-> (KDO)2-(lauroyl)-lipid IVA + myristoyl-[acyl-carrier protein] in the intracellular. R05075 (EC 2.3.1.-), encoded by ECS88_1912. KEGG R05075.
- (KDO)2-(lauroyl)-lipid IVA + holo-[acyl-carrier protein] <-> a dodecanoyl-[acp] + (KDO)2-lipid IVA in the intracellular. R05146 (EC 2.3.1.-), encoded by ECS88_1068 or MetaCyc_GJWP_1067_MONOMER. KEGG R05146.
- H(+) + CMP + (KDO)2-lipid IVA <-> (KDO)-lipid IVA + CMP-3-deoxy-D-manno-octulosonate in the intracellular. CMP-3-deoxy-D-manno-oct-2-ulosonate:(KDO)-lipid IVA 3-deoxy-D-manno-oct-2-ulosonate transferase (EC 2.4.99.13), encoded by ECS88_4047 or MetaCyc_GJWP_4033_MONOMER. KEGG R05074, R06285.
- H(+) + (KDO)-lipid IVA + CMP <-> lipid IVA(4-) + CMP-3-deoxy-D-manno-octulosonate in the intracellular. CMP-3-deoxy-D-manno-oct-2-ulosonate:lipid IVA 3-deoxy-D-manno-oct-2-ulosonate transferase (EC 2.4.99.12), encoded by ECS88_4047 or MetaCyc_GJWP_4033_MONOMER. KEGG R04658.
- H(+) + lipid IVA(4-) + ADP <-> lipid A disaccharide + ATP in the intracellular. ATP:2,3,2',3'-tetrakis(3-hydroxytetradecanoyl)-D-glucosaminyl-beta-D-1,6-glucosaminyl-alpha-phosphate 4-O'-phosphotransferase (EC 2.7.1.130), encoded by ECS88_0943 or MetaCyc_GJWP_944_MONOMER. KEGG R04657.
- H(+) + lipid A disaccharide + UDP <-> UDP-2,3-bis(3-hydroxytetradecanoyl)-D-glucosamine(2-) + lipid X(2-) in the intracellular. UDP-2,3-bis(3-hydroxytetradecanoyl)glucosamine:2,3-bis-(3-hydroxytetradecanoyl)-alpha-D-glucosaminyl-1-phosphate 2,3-bis(3-hydroxytetradecanoyl)-glucosaminyltransferase (EC 2.4.1.182), encoded by ECS88_0193 or MetaCyc_GJWP_193_MONOMER. KEGG R04606.
- 2 H(+) + lipid X(2-) + UMP(2-) <-> UDP-2,3-bis(3-hydroxytetradecanoyl)-D-glucosamine(2-) + H2O in the intracellular. UDP-2,3-bis[(3R)-3-hydroxymyristoyl]-alpha-D-glucosamine 2,3-bis[(3R)-3-hydroxymyristoyl]-beta-D-glucosaminyl 1-phosphate phosphohydrolase (EC 3.6.1.54), encoded by ECS88_0524 or MetaCyc_GJWP_518_MONOMER. KEGG R04549.
- UDP-2,3-bis(3-hydroxytetradecanoyl)-D-glucosamine(2-) + holo-[acyl-carrier protein] <-> (3R)-3-Hydroxytetradecanoyl-[acyl-carrier protein] + UDP-3-O-[(3R)-3-hydroxytetradecanoyl]-D-glucosamine(1-) in the intracellular. (3R)-3-hydroxymyristoyl-[acyl-carrier protein]:UDP-3-O-[(3R)-3-hydroxymyristoyl]-alpha-D-glucosamine N-acetyltransferase (EC 2.3.1.191), encoded by ECS88_0190. KEGG R04550.
- UDP-3-O-[(3R)-3-hydroxytetradecanoyl]-N-acetyl-alpha-D-glucosamine + holo-[acyl-carrier protein] <-> (3R)-3-Hydroxytetradecanoyl-[acyl-carrier protein] + UDP-N-acetyl-alpha-D-glucosamine(2-) in the intracellular. (R)-3-Hydroxytetradecanoly-[acyl-carrier-protein]:UDP-N-acetyl-glucosamine 3-O-(3-hydroxytetradecanoyl)transferase (EC 2.3.1.129), encoded by ECS88_0192. KEGG R04567.
- H2O + UDP-3-O-[(3R)-3-hydroxytetradecanoyl]-N-acetyl-alpha-D-glucosamine <-> UDP-3-O-[(3R)-3-hydroxytetradecanoyl]-D-glucosamine(1-) + acetate in the intracellular. UDP-3-O-[(3R)-3-hydroxymyristoyl]-N-acetylglucosamine amidohydrolase (EC 3.5.1.108), encoded by ECS88_0100 or MetaCyc_GJWP_102_MONOMER. KEGG R04587.
- H2O + D-glycero-alpha-D-manno-heptose 1,7-bisphosphate <-> D-glycero-alpha-D-manno-heptose 1-phosphate + phosphate in the intracellular. D-glycero-alpha-D-manno-heptose 1,7-bisphosphate 7-phosphohydrolase (EC 3.1.3.83), encoded by ECS88_0212. KEGG R09771.
- sedoheptulose 7-phosphate(2-) <-> D-glycero-alpha-D-manno-heptose 7-phosphate in the intracellular. D-glycero-alpha-D-manno-heptose 7-phosphate aldose-ketose-isomerase (EC 5.3.1.28), encoded by ECS88_0259. KEGG R09769.

Genes: ECS88_0946, ECS88_3324, MetaCyc_GJWP_947_MONOMER, MetaCyc_GJWP_3311_MONOMER, ECS88_3581, MetaCyc_GJWP_3571_MONOMER, ECS88_0943, MetaCyc_GJWP_944_MONOMER, ECS88_0193, MetaCyc_GJWP_193_MONOMER, ECS88_4042, ECS88_0259, ECS88_0212, MetaCyc_GJWP_212_MONOMER, ECS88_3449, MetaCyc_GJWP_3435_MONOMER, ECS88_1068, MetaCyc_GJWP_1067_MONOMER, ECS88_1912, ECS88_4047, MetaCyc_GJWP_4033_MONOMER, ECS88_4035, MetaCyc_GJWP_4021_MONOMER, ECS88_0524, MetaCyc_GJWP_518_MONOMER, ECS88_1283, MetaCyc_GJWP_1284_MONOMER, MetaCyc_GJWP_1904_MONOMER, ECS88_0190, ECS88_0100, MetaCyc_GJWP_102_MONOMER, ECS88_0192

Subsystem: Lipopolysaccharide biosynthesis